43142 (SBRG/Pseudomonas_putida_GEMs): Tryptophan metabolism
Organism: an organism or community that the file does not name
4 reactions and 5 genes.
The model file names no subsystems; reactions are grouped by the subsystem or pathway that their identifiers have in BiGG, VMH, KEGG or MetaCyc, so a group may be only a fragment of its pathway.

- H+ + L-Tryptophan → CO2 + Tryptamine cytosol in the cytosol. L Tryptophan decarboxy lyase (EC 4.1.1.28), encoded by PP_2552.
- H2O + O2 + Tryptamine cytosol → Hydrogen peroxide + Indole 3 acetaldehyde + Ammonium in the cytosol. Tryptamineoxygen oxidoreductase deaminating flavin containing (EC 1.4.3.4), encoded by PP_4983.
- H2O + Indole 3 acetaldehyde + NAD+ → 2 H+ + Indole 3 acetate + NADH in the cytosol. aldehyde dehydrogenase indole 3 acetaldehyde NAD (EC 1.2.1.3), encoded by PP_0545 or PP_2694.
- 5-hydroxytryptophol + NAD+ → 5-Hydroxyindoleacetaldehyde + H+ + NADH in the cytosol. RE1711 (EC 1.1.1.1), encoded by 31800_02936.